One subsystem of filtered-Reactions.tbl (DriesClose/Validation-PaRMMoSaHN), a genome-scale metabolic model of an organism or community that the file does not name: 4 reactions and 1 gene.

reaction | equation | compartment | EC | gene rule | PMID
L-Arginine,NADPH:oxygen oxidoreductase (nitric-oxide-forming) | 3 O2 + NADPH + 2 L-Arginine -> 2 H2O + H+ + NADP + 2 Citrulline + 2 NO | cytosol | 1.14.13.39 | MAHDIM_01740 | -
L-Arginine,NADPH:oxygen oxidoreductase (N-(omega)-hydroxyarginine-forming) | H+ + O2 + NADPH + L-Arginine -> H2O + NADP + N-(omega)-Hydroxyarginine | cytosol | 1.14.13.39 | MAHDIM_01740 | -
N-(omega)-Hydroxyarginine,NADPH:oxygen oxidoreductase | 2 O2 + NADPH + 2 N-(omega)-Hydroxyarginine -> 2 H2O + H+ + NADP + 2 Citrulline + 2 NO | cytosol | 1.14.13.39 | MAHDIM_01740 | -
L-Arginine,NADPH:oxygen oxidoreductase (nitric-oxide-forming) | H+ + 4 O2 + 3 NADPH + 2 L-Arginine -> 4 H2O + 3 NADP + 2 Citrulline + 2 NO | cytosol | 1.14.13.39 | MAHDIM_01740 | -

Subsystem: nitric oxide biosynthesis I (plants)